Valine, leucine and isoleucine biosynthesis in Klebsiella oxytoca (metagenomic species pangenome msp_0140)
Subsystem of Gut microbiome atlas model msp_0140, a genome-scale metabolic model of Klebsiella oxytoca (metagenomic species pangenome msp_0140). It holds 13 reactions.
The model file names no subsystems; reactions are grouped by the subsystem or pathway that their identifiers have in BiGG, VMH, KEGG or MetaCyc, so a group may be only a fragment of its pathway.

1. rxn00735, EC 1.1.1.85
   NADH + CO2 + 2-Oxobutyrate <=> NAD + D-erythro-3-Methylmalate  (cytosol)

2. rxn02751
   H2O + Citraconate <=> D-erythro-3-Methylmalate  (cytosol)

3. 3-Carboxy-3-hydroxy-4-methylpentanoate 3-methyl-2-oxobutanoate-lyase (rxn00902), EC 2.3.3.13, 4.1.3.12
   H2O + Acetyl-CoA + 3-Methyl-2-oxobutanoate => CoA + H+ + 2-Isopropylmalate  (cytosol)

4. 2-Isopropylmalate hydro-lyase (rxn02789), EC 4.2.1.33
   2-Isopropylmalate <=> H2O + 2-Isopropylmaleate  (cytosol)

5. 3-Isopropylmalate hydro-lyase (rxn02811), EC 4.2.1.33
   3-Isopropylmalate <=> H2O + 2-Isopropylmaleate  (cytosol)

6. 3-Isopropylmalate:NAD+ oxidoreductase (rxn03062), EC 1.1.1.85
   NAD + 3-Isopropylmalate <=> NADH + H+ + 2-isopropyl-3-oxosuccinate  (cytosol)

7. (R)-2,3-Dihydroxy-3-methylbutanoate:NADP+ oxidoreductase (rxn03068), EC 1.1.1.86
   NADPH + H+ + 2-Oxo-3-hydroxyisovalerate => NADP + 2,3-Dihydroxy-isovalerate  (cytosol)

8. rxn05109, EC 2.3.3.-, 2.3.1.182
   H2O + Pyruvate + Acetyl-CoA => CoA + H+ + D-Citramalate  (cytosol)

9. (R)-2-Methylmalate hydro-lyase (rxn02749), EC 4.2.1.35
   D-Citramalate <=> H2O + Citraconate  (cytosol)

10. 2-aceto-2-hydroxybutanoate synthase (rxn08043), EC 4.1.3.18
   Pyruvate + H+ + 2-Oxobutyrate => CO2 + 2-Aceto-2-hydroxybutanoate  (cytosol)

11. (S)-2-Aceto-2-hydroxybutanoate:NADP+ oxidoreductase (isomerizing) (rxn03436), EC 1.1.1.86, 5.4.99.3
   2-Aceto-2-hydroxybutanoate <=> (R)-3-Hydroxy-3-methyl-2-oxopentanoate  (cytosol)

12. (R)-2,3-Dihydroxy-3-methylpentanoate:NADP+ oxidoreductase (rxn03435), EC 1.1.1.86
   NADPH + H+ + (R)-3-Hydroxy-3-methyl-2-oxopentanoate => NADP + 2,3-Dihydroxy-3-methylvalerate  (cytosol)

13. (R)-2,3-Dihydroxy-3-methylpentanoate hydro-lyase (rxn03437), EC 4.2.1.9
   2,3-Dihydroxy-3-methylvalerate => H2O + 3MOP  (cytosol)